# Vitamin B6 metabolism - Mycobacterium sp. EPa45
KEGG pathway mye00750
Organism: Mycobacterium sp. EPa45 (Prokaryotes > Bacteria > Actinomycetota > Mycobacterium)
Genes are placed on KEGG's reference pathway by orthology. The organism may not use every step.
Class: Metabolism > Metabolism of cofactors and vitamins

## Reactions
  2-Oxo-3-hydroxy-4-phosphobutanoate <=> O-Phospho-4-hydroxy-L-threonine. O-Phospho-4-hydroxy-L-threonine + 2-Oxoglutarate <=> 2-Oxo-3-hydroxy-4-phosphobutanoate + L-Glutamate (R05085, EC 2.6.1.52). Catalysed by phosphoserine aminotransferase: AB431_24595.
  Pyridoxine phosphate => Pyridoxal phosphate. Pyridoxine phosphate + Oxygen <=> Hydrogen peroxide + Pyridoxal phosphate (R00278, EC 1.4.3.5). Catalysed by pyridoxamine 5'-phosphate oxidase: AB431_24565.
  D-Ribose 5-phosphate + D-Glyceraldehyde 3-phosphate + L-Glutamine => Pyridoxal phosphate. D-Ribose 5-phosphate + D-Glyceraldehyde 3-phosphate + L-Glutamine <=> Pyridoxal phosphate + L-Glutamate + 3 H2O + Orthophosphate (R10089, EC 4.3.3.6). Catalysed by pyridoxal 5'-phosphate synthase pdxS subunit: AB431_12540; pyridoxal 5'-phosphate synthase pdxT subunit: AB431_12550.
  O-Phospho-4-hydroxy-L-threonine => 4-Hydroxy-L-threonine. O-Phospho-4-hydroxy-L-threonine + H2O <=> 4-Hydroxy-L-threonine + Orthophosphate (R05086, EC 4.2.3.1). Catalysed by threonine synthase: AB431_16615, AB431_22290.
  Pyridoxine <=> Pyridoxal. Pyridoxine + NADP+ <=> Pyridoxal + NADPH + H+ (R01708, EC 1.1.1.65). Catalysed by pyridoxine 4-dehydrogenase: AB431_08895, AB431_16250.
  Pyridoxine <=> Pyridoxal. Pyridoxine + Oxygen <=> Pyridoxal + Hydrogen peroxide (R01711, EC 1.4.3.5). Catalysed by pyridoxamine 5'-phosphate oxidase: AB431_24565.
  Pyridoxamine phosphate => Pyridoxal phosphate. Pyridoxamine phosphate + H2O + Oxygen <=> Pyridoxal phosphate + Ammonia + Hydrogen peroxide (R00277, EC 1.4.3.5). Catalysed by pyridoxamine 5'-phosphate oxidase: AB431_24565.
  Pyridoxamine <=> Pyridoxal. Pyridoxamine + H2O + Oxygen <=> Pyridoxal + Ammonia + Hydrogen peroxide (R01710, EC 1.4.3.5). Catalysed by pyridoxamine 5'-phosphate oxidase: AB431_24565.

## Modules complete in this genome
  Pyridoxal phosphate biosynthesis, R5P + glyceraldehyde-3P + glutamine => pyridoxal-P (M00916)
